One subsystem of AGORA2 Ruminococcaceae nov ERR1022445, a genome-scale metabolic model of Ruminococcaceae nov ERR1022445, version 2.01: 12 reactions and 19 genes.

- 2 ATP + L-glutamine + H2O + Bicarbonate -> 2 ADP + Carbamoyl phosphate + L-glutamate + 2 H+ + phosphate in the cytosol. Carbamoyl-Phosphate Synthase (Glutamine-Hydrolysing) (EC 6.3.5.5), encoded by ERR1022445.contigs.RAST.CDS.4156 and ERR1022445.contigs.RAST.CDS.4155.
- L-aspartate + Carbamoyl phosphate -> N-Carbamoyl-L-aspartate + H+ + phosphate in the cytosol. aspartate carbamoyltransferase (EC 2.1.3.2), encoded by ERR1022445.contigs.RAST.CDS.1359.
- (S)-dihydroorotate + H2O <-> N-Carbamoyl-L-aspartate + H+ in the cytosol. Dihydroorotase (EC 3.5.2.3), encoded by ERR1022445.contigs.RAST.CDS.359.
- ATP + L-glutamine + H2O + UTP -> ADP + CTP + L-glutamate + 2 H+ + phosphate in the cytosol. CTP Synthase (Glutamine) (EC 6.3.4.2), encoded by ERR1022445.contigs.RAST.CDS.910.
- (S)-dihydroorotate + Ubiquinone-8 -> Orotate + Ubiquinol-8 in the cytosol. dihydoorotic acid dehydrogenase (quinone8) (EC 1.3.5.2), encoded by ERR1022445.contigs.RAST.CDS.364 and ERR1022445.contigs.RAST.CDS.363.
- Orotate + 5-Phospho-alpha-D-ribose 1-diphosphate -> Orotidine 5-phosphate + Diphosphate in the cytosol. Orotidine-5-phosphate pyrophosphate phosphoribosyltransferase (EC 2.4.2.10), encoded by ERR1022445.contigs.RAST.CDS.531.
- H+ + Orotidine 5-phosphate -> CO2 + UMP in the cytosol. Orotidine-5-Phosphate Decarboxylase (EC 4.1.1.23), encoded by ERR1022445.contigs.RAST.CDS.360.
- (S)-dihydroorotate + Menaquinone 8 -> Menaquinol 8 + Orotate in the cytosol. dihydroorotic acid (menaquinone-8) (EC 1.3.5.2), encoded by ERR1022445.contigs.RAST.CDS.363 and ERR1022445.contigs.RAST.CDS.364.
- ATP + Uridine -> ADP + H+ + UMP in the cytosol. Uridine Kinase (ATP:Uridine) (EC 2.7.1.213, 2.7.1.48), encoded by ERR1022445.contigs.RAST.CDS.2072 or ERR1022445.contigs.RAST.CDS.2903 or ERR1022445.contigs.RAST.CDS.3485.
- GTP + Uridine -> GDP + H+ + UMP in the cytosol. uridine kinase (GTP:Uridine) (EC 2.7.1.48), encoded by ERR1022445.contigs.RAST.CDS.3485 or ERR1022445.contigs.RAST.CDS.2903 or ERR1022445.contigs.RAST.CDS.2072.
- ITP(3-) + Uridine -> H+ + IDP(3-) + UMP in the cytosol. uridine kinase (ITP:Uridine) (EC 2.7.1.48), encoded by ERR1022445.contigs.RAST.CDS.3485 or ERR1022445.contigs.RAST.CDS.2903 or ERR1022445.contigs.RAST.CDS.2072.
- alpha-D-Ribose 5-phosphate + uracil <-> H2O + Pseudouridine 5-phosphate in the cytosol. yUMP synthetase (EC 4.2.1.70), encoded by (ERR1022445.contigs.RAST.CDS.1155 and ERR1022445.contigs.RAST.CDS.2208) or (ERR1022445.contigs.RAST.CDS.2913 and unknown genes and ERR1022445.contigs.RAST.CDS.4313 and (ERR1022445.contigs.RAST.CDS.1079 or ERR1022445.contigs.RAST.CDS.941) and ERR1022445.contigs.RAST.CDS.1462).

Subsystem: Pyrimidine synthesis